One subsystem of SRR9221950.asm1 (Gibbons-Lab/2021_microbiome_course_data), a genome-scale metabolic model of an organism or community that the file does not name: 17 reactions and 13 genes.
The model file names no subsystems; reactions are grouped by the subsystem or pathway that their identifiers have in BiGG, VMH, KEGG or MetaCyc, so a group may be only a fragment of its pathway.

- D-Erythrose 4-phosphate + H2O + Phosphoenolpyruvate → 2-Dehydro-3-deoxy-D-arabino-heptonate 7-phosphate + Phosphate in the cytosol. 3-deoxy-D-arabino-heptulosonate 7-phosphate synthetase (EC 2.5.1.54), encoded by k79_136_90.
- 2-Dehydro-3-deoxy-D-arabino-heptonate 7-phosphate → 3-Dehydroquinate + Phosphate in the cytosol. 3-dehydroquinate synthase (EC 4.2.3.4), encoded by k79_12_17 or k79_144_159.
- 3-Dehydroquinate → 3-Dehydroshikimate + H2O in the cytosol. 3-dehydroquinate dehydratase, irreversible (EC 4.2.1.10), encoded by k79_103_7 or k79_12_17 or k79_79_17.
- 3-Dehydroshikimate + H+ + NADPH ⇌ NADP+ + Shikimate in the cytosol. Shikimate dehydrogenase (EC 1.1.1.25, 1.1.1.282), encoded by k79_12_17 or k79_29_56.
- ATP + Shikimate → ADP + H+ + Shikimate 5-phosphate in the cytosol. Shikimate kinase (EC 2.7.1.71), encoded by k79_12_17 or k79_144_159.
- Phosphoenolpyruvate + Shikimate 5-phosphate ⇌ 5-O-(1-Carboxyvinyl)-3-phosphoshikimate + Phosphate in the cytosol. 3-phosphoshikimate 1-carboxyvinyltransferase (EC 2.5.1.19), encoded by k79_12_17 or k79_12_18.
- 5-O-(1-Carboxyvinyl)-3-phosphoshikimate → Chorismate + Phosphate in the cytosol. Chorismate synthase (EC 4.2.3.5), encoded by k79_12_16.
- Chorismate → Prephenate in the cytosol. Chorismate mutase (EC 5.4.99.5), encoded by k79_136_90.
- NAD+ + Prephenate → 3-(4-Hydroxyphenyl)pyruvate + CO2 + NADH in the cytosol. Prephenate dehydrogenase (EC 1.3.1.12), encoded by k79_12_18.
- 2-Oxoglutarate + L-Tyrosine ⇌ 3-(4-Hydroxyphenyl)pyruvate + L-Glutamate in the cytosol. Tyrosine transaminase (EC 2.6.1.1, 2.6.1.5, 2.6.1.57, 2.6.1.9), encoded by k79_116_15 or k79_144_24 or k79_16_121 or k79_39_20.
- 3-(4-Hydroxyphenyl)pyruvate + L-Glutamate → 2-Oxoglutarate + L-Tyrosine in the cytosol. Tyrosine transaminase  irreversible (EC 2.6.1.1, 2.6.1.5, 2.6.1.57, 2.6.1.9), encoded by k79_116_124 or k79_16_121.
- 2-Oxoglutarate + L-Phenylalanine ⇌ L-Glutamate + Phenylpyruvate in the cytosol. Phenylalanine transaminase (EC 2.6.1.1, 2.6.1.5, 2.6.1.57, 2.6.1.9), encoded by k79_116_124 or k79_116_15 or k79_144_24 or k79_16_121 or k79_39_20.
- H+ + Prephenate → CO2 + H2O + Phenylpyruvate in the cytosol. Prephenate dehydratase (EC 4.2.1.51, 4.2.1.91), encoded by k79_136_90.
- Anthranilate + 5-Phospho-alpha-D-ribose 1-diphosphate → Diphosphate + N-(5-Phospho-D-ribosyl)anthranilate in the cytosol. Anthranilate phosphoribosyltransferase (EC 2.4.2.18), no gene assigned.
- N-(5-Phospho-D-ribosyl)anthranilate → 1-(2-Carboxyphenylamino)-1-deoxy-D-ribulose 5-phosphate in the cytosol. Phosphoribosylanthranilate isomerase (irreversible) (EC 5.3.1.24), no gene assigned.
- 1-(2-Carboxyphenylamino)-1-deoxy-D-ribulose 5-phosphate + H+ → C'-(3-Indolyl)-glycerol 3-phosphate + CO2 + H2O in the cytosol. Indole-3-glycerol-phosphate synthase (EC 4.1.1.48), no gene assigned.
- C'-(3-Indolyl)-glycerol 3-phosphate + L-Serine → Glyceraldehyde 3-phosphate + H2O + L-Tryptophan in the cytosol. Tryptophan synthase (indoleglycerol phosphate) (EC 4.2.1.20), no gene assigned.

Subsystem: Tyrosine, Tryptophan, and Phenylalanine Metabolism